AGORA2 Ruminiclostridium nov ERR1022441: Pyrimidine synthesis
Organism: Ruminiclostridium nov ERR1022441
13 reactions and 16 genes.

- 2 ATP + L-glutamine + H2O + Bicarbonate → 2 ADP + Carbamoyl phosphate + L-glutamate + 2 H+ + phosphate in the cytosol. Carbamoyl-Phosphate Synthase (Glutamine-Hydrolysing) (EC 6.3.5.5), encoded by ERR1022441.contigs.RAST.CDS.1856 and ERR1022441.contigs.RAST.CDS.1855.
- L-aspartate + Carbamoyl phosphate → N-Carbamoyl-L-aspartate + H+ + phosphate in the cytosol. aspartate carbamoyltransferase (EC 2.1.3.2), encoded by ERR1022441.contigs.RAST.CDS.2921.
- (S)-dihydroorotate + H2O ⇌ N-Carbamoyl-L-aspartate + H+ in the cytosol. Dihydroorotase (EC 3.5.2.3), encoded by ERR1022441.contigs.RAST.CDS.1135.
- ATP + L-glutamine + H2O + UTP → ADP + CTP + L-glutamate + 2 H+ + phosphate in the cytosol. CTP Synthase (Glutamine) (EC 6.3.4.2), encoded by ERR1022441.contigs.RAST.CDS.2804.
- (S)-dihydroorotate + Ubiquinone-8 → Orotate + Ubiquinol-8 in the cytosol. dihydoorotic acid dehydrogenase (quinone8) (EC 1.3.5.2), encoded by ERR1022441.contigs.RAST.CDS.1852 and ERR1022441.contigs.RAST.CDS.1853.
- Orotate + 5-Phospho-alpha-D-ribose 1-diphosphate → Orotidine 5-phosphate + Diphosphate in the cytosol. Orotidine-5-phosphate pyrophosphate phosphoribosyltransferase (EC 2.4.2.10), encoded by ERR1022441.contigs.RAST.CDS.2216.
- H+ + Orotidine 5-phosphate → CO2 + UMP in the cytosol. Orotidine-5-Phosphate Decarboxylase (EC 4.1.1.23), encoded by ERR1022441.contigs.RAST.CDS.1857.
- (S)-dihydroorotate + Menaquinone 8 → Menaquinol 8 + Orotate in the cytosol. dihydroorotic acid (menaquinone-8) (EC 1.3.5.2), encoded by ERR1022441.contigs.RAST.CDS.1852 and ERR1022441.contigs.RAST.CDS.1853.
- GTP + Thymidine → dTMP + GDP + H+ in the cytosol. thymidine kinase GTPThymidine (EC 2.7.1.21), no gene assigned.
- ATP + Uridine → ADP + H+ + UMP in the cytosol. Uridine Kinase (ATP:Uridine) (EC 2.7.1.213, 2.7.1.48), encoded by ERR1022441.contigs.RAST.CDS.1062.
- GTP + Uridine → GDP + H+ + UMP in the cytosol. uridine kinase (GTP:Uridine) (EC 2.7.1.48), encoded by ERR1022441.contigs.RAST.CDS.1062.
- ITP(3-) + Uridine → H+ + IDP(3-) + UMP in the cytosol. uridine kinase (ITP:Uridine) (EC 2.7.1.48), encoded by ERR1022441.contigs.RAST.CDS.1062.
- alpha-D-Ribose 5-phosphate + uracil ⇌ H2O + Pseudouridine 5-phosphate in the cytosol. yUMP synthetase (EC 4.2.1.70), encoded by (ERR1022441.contigs.RAST.CDS.2701 and ERR1022441.contigs.RAST.CDS.791) or (ERR1022441.contigs.RAST.CDS.640 and unknown gene and ERR1022441.contigs.RAST.CDS.1511 and ERR1022441.contigs.RAST.CDS.2367 and ERR1022441.contigs.RAST.CDS.2872 and unknown gene).

Genes: ERR1022441.contigs.RAST.CDS.2921, ERR1022441.contigs.RAST.CDS.1856, ERR1022441.contigs.RAST.CDS.1855, ERR1022441.contigs.RAST.CDS.2804, ERR1022441.contigs.RAST.CDS.1852, ERR1022441.contigs.RAST.CDS.1853, ERR1022441.contigs.RAST.CDS.1135, ERR1022441.contigs.RAST.CDS.1857, ERR1022441.contigs.RAST.CDS.2216, ERR1022441.contigs.RAST.CDS.1062, ERR1022441.contigs.RAST.CDS.2701, ERR1022441.contigs.RAST.CDS.791, ERR1022441.contigs.RAST.CDS.640, ERR1022441.contigs.RAST.CDS.1511, ERR1022441.contigs.RAST.CDS.2367, ERR1022441.contigs.RAST.CDS.2872